Reactions with no subsystem in Enterococcus faecium EnGen0323
Subsystem of AGORA2 Enterococcus faecium EnGen0323, a genome-scale metabolic model of Enterococcus faecium EnGen0323, version 2.01. It holds 9 reactions and 14 genes.

reaction | equation | compartment | EC | gene rule | PMID
ATP synthase (four protons for one ATP) | ADP [cytosol] + 4 H+ [extracellular space] + phosphate [cytosol] -> ATP [cytosol] + H2O [cytosol] + 3 H+ [cytosol] | several | 3.6.3.14 | UKO_RS08250 and UKO_RS08230 and unknown gene and UKO_RS08240 and unknown genes and UKO_RS08245 and UKO_RS08235 and unknown gene | -
Fe2 NAD oxidoreductase | 2 Fe2+ + H+ + NAD+ <-> 2 Fe3+ + NADH | cytosol | - | UKO_RS12945 | -
bio1 | 0.0079397 10-Formyltetrahydrofolate + 0.0079397 2-Demethylmenaquinone 8 + 0.0079397 5-Methyltetrahydrofolate + 0.0079397 acyl carrier protein + 0.0018061 Peptidoglycan polymer (n subunits) + 0.0079397 Adenosylcobalamin + 0.0018061 Anteisoheptadecanoyllipoteichoic acid (n=24), linked, unsubstituted + 0.0018061 Anteisoheptadecanoyllipoteichoic acid (n=24), linked, N-acetyl-D-glucosamine + 0.0018061 Anteisoheptadecanoyllipoteichoic acid (n=24), linked, D-alanine substituted + 0.0018061 Anteisoheptadecanoyllipoteichoic acid (n=24), linked, glucose substituted + 0.26756 L-alanine + 0.0079397 S-Adenosyl-L-methionine + 0.1934 L-arginine + 0.14833 L-asparagine + 0.14833 L-aspartate + 41.2914 ATP + 0.0079397 calcium(2+) + 0.0079397 Chloride + 0.0085871 cardiolipin (tetraoctadecanoyl, n-C18:0) + 0.0085871 cardiolipin (14-methyl-hexadecanoyl, anteiso-C17) + 0.0085871 cardiolipin (15-methyl-hexadecanoyl, iso-C17) + 0.0079397 CoA + 0.0079397 Co2+ + 0.026124 CTP + 0.0079397 Cu2+ + 0.056954 L-cysteine + 0.016395 dATP + 0.010482 dCTP + 0.010482 dGTP + DNA replication + 0.016395 dTTP + 0.0079397 FAD + 0.0079397 Fe2+ + 0.0079397 Fe3+ + 0.261 L-glutamine + 0.261 L-glutamate + 0.40933 Glycine + 0.0018061 glycerol teichoic acid (n=45), linked, unsubstituted + 0.0018061 glycerol teichoic acid (n=45), linked, D-ala substituted + 0.0018061 glycerol teichoic acid (n=45), linked, glucose substituted + 0.0079397 Reduced glutathione + 0.042403 GTP + 41.257 H+ + 0.081948 L-histidine + 0.0018061 Isoheptadecanoyllipoteichoic acid (n=24), linked, unsubstituted + 0.0018061 Isoheptadecanoyllipoteichoic acid (n=24), linked, N-acetyl-D-glucosamine + 0.0018061 Isoheptadecanoyllipoteichoic acid (n=24), linked, D-alanine substituted + 0.0018061 Isoheptadecanoyllipoteichoic acid (n=24), linked, glucose substituted + 0.27043 L-isoleucine + 0.0079397 potassium + 0.34746 L-leucine + 0.3237 L-lysine + 0.1135 L-methionine + 0.0079397 magnesium + 0.0079397 Mn2+ + 0.0079397 Menaquinone 8 + 0.0079397 NAD+ + 0.0079397 NADP+ + 0.0085871 phosphatidylethanolamine (dioctadecanoyl, n-C18:0) + 0.0085871 Phosphatidylethanolamine (14-methyl-hexadecanoyl, anteiso-C17) + 0.0085871 Phosphatidylethanolamine (15-methyl-hexadecanoyl, iso-C17) + 0.0085871 Phosphatidylglycerol (dioctadecanoyl, n-C18:0) + 0.0085871 Phosphatidylglycerol (14-methyl-hexadecanoyl, anteiso-C17) + 0.0085871 Phosphatidylglycerol (15-methyl-hexadecanoyl, iso-C17) + 0.17619 L-phenylalanine + 0.0079397 Protoheme + 0.16103 L-proline + Protein biosynthesis + 0.0079397 Putrescine + 0.0079397 Pyridoxal 5-phosphate + 0.0079397 Ubiquinone-8 + 0.0079397 Riboflavin + RNA transcription + 0.21675 L-serine + 0.0079397 Siroheme + 0.0079397 sulfate + 0.0079397 Spermidine + 0.0018061 Stearoyllipoteichoic acid (n=24), linked, unsubstituted + 0.0018061 Stearoyllipoteichoic acid (n=24), linked, N-acetyl-D-glucosamine + 0.0018061 Stearoyllipoteichoic acid (n=24), linked, D-alanine substituted + 0.0018061 Stearoyllipoteichoic acid (n=24), linked, glucose substituted + 0.0018061 minor teichoic acid (acetylgalactosamine glucose phosphate, n=30) + 0.0079397 5,6,7,8-Tetrahydrofolate + 0.0079397 Thiamine diphosphate + 0.18684 L-threonine + 0.054496 L-tryptophan + 0.11104 L-tyrosine + 0.0018061 Undecaprenyl diphosphate + 0.001806 UDP-D-glucuronate + 0.028225 UTP + 0.30772 L-valine + 0.0079397 Zinc -> 0.0072242 Peptidoglycan polymer (n-1 subunits) + 41.257 ADP + 0.0079397 apoprotein + Produced biomass + 0.0079397 Cobinamide + 0.0079397 5,6-Dimethylbenzimidazole + 45.354 H2O + 41.2491 phosphate + 0.1849 Diphosphate | cytosol | - | - | -
flavin reductase (NAD) | H+ + NADH + Riboflavin -> NAD+ + Reduced riboflavin | cytosol | 1.5.1.36, 1.5.1.41 | UKO_RS06100 | -
frdo | Reduced ferredoxin + NADP+ -> Oxidized ferredoxin + H+ + NADPH | cytosol | 1.18.1.2 | E6A31_RS10075 [WP_002287165.1] | -
NADH dehydrogenase (menaquinone-8 & 0 protons) | H+ + Menaquinone 8 + NADH -> Menaquinol 8 + NAD+ | cytosol | 1.6.5.3 | WP_002287459.1 or UKO_RS13545 or E6A31_RS13415 [WP_002289023.1] or E6A31_RS06170 [WP_002289543.1] | -
NADH dehydrogenase (ubiquinone-8 ) | H+ + NADH + Ubiquinone-8 -> NAD+ + Ubiquinol-8 | cytosol | 1.6.5.3 | E6A31_RS06170 [WP_002289543.1] or UKO_RS13545 or WP_002287459.1 or E6A31_RS13415 [WP_002289023.1] | -
NADH dehydrogenase (demethylmenaquinone-8 & 0 protons) | 2-Demethylmenaquinone 8 + H+ + NADH -> 2-Demethylmenaquinol 8 + NAD+ | cytosol | 1.6.5.3 | E6A31_RS13415 [WP_002289023.1] or UKO_RS13545 or WP_002287459.1 or E6A31_RS06170 [WP_002289543.1] | -
sn-glycerol 3-phosphate:quinone oxidoreductase | Glycerol 3-phosphate + Chinone <-> Dihydroxyacetone phosphate + Hydroquinone | cytosol | - | WP_002348955.1 or E6A31_RS10220 [WP_002287121.1] | -

Genes: UKO_RS08250, UKO_RS08230, UKO_RS08240, UKO_RS08245, UKO_RS08235, UKO_RS12945, UKO_RS06100, E6A31_RS10075, WP_002287459.1, UKO_RS13545, E6A31_RS13415, E6A31_RS06170, WP_002348955.1, E6A31_RS10220